Organism: Dialister succinatiphilus YIT 11850
Category: Metabolite Pathway / Metabolic
Propagated by homology from SMP0000914

Description:
The synthesis of amino sugars and nucleotide sugars starts with the phosphorylation of N-Acetylmuramic acid (MurNac) through its transport from the periplasmic space to the cytoplasm. Once in the cytoplasm, MurNac and water undergo a reversible reaction catalyzed by N-acetylmuramic acid 6-phosphate etherase, producing a D-lactic acid and N-Acetyl-D-Glucosamine 6-phosphate. This latter compound can also be introduced into the cytoplasm through a phosphorylating PTS permase in the inner membrane that allows for the transport of N-Acetyl-D-glucosamine from the periplasmic space. N-Acetyl-D-Glucosamine 6-phosphate can also be obtained from chitin dependent reactions. Chitin is hydrated through a bifunctional chitinase to produce chitobiose. This in turn gets hydrated by a beta-hexosaminidase to produce N-acetyl-D-glucosamine. The latter undergoes an atp dependent phosphorylation leading to the production of N-Acetyl-D-Glucosamine 6-phosphate. N-Acetyl-D-Glucosamine 6-phosphate is then be deacetylated in order to produce Glucosamine 6-phosphate through a N-acetylglucosamine-6-phosphate deacetylase. This compound can either be isomerized or deaminated into Beta-D-fructofuranose 6-phosphate through a glucosamine-fructose-6-phosphate aminotransferase and a glucosamine-6-phosphate deaminase respectively. Glucosamine 6-phosphate undergoes a reversible reaction to glucosamine 1 phosphate through a phosphoglucosamine mutase. This compound is then acetylated through a bifunctional protein glmU to produce a N-Acetyl glucosamine 1-phosphate. N-Acetyl glucosamine 1-phosphate enters the nucleotide sugar synthesis by reacting with UTP and hydrogen ion through a bifunctional protein glmU releasing pyrophosphate and a Uridine diphosphate-N-acetylglucosamine.This compound can either be isomerized into a UDP-N-acetyl-D-mannosamine or undergo a reaction with phosphoenolpyruvic acid through UDP-N-acetylglucosamine 1-carboxyvinyltransferase releasing a phosphate and a UDP-N-Acetyl-alpha-D-glucosamine-enolpyruvate. UDP-N-acetyl-D-mannosamine undergoes a NAD dependent dehydrogenation through a UDP-N-acetyl-D-mannosamine dehydrogenase, releasing NADH, a hydrogen ion and a UDP-N-Acetyl-alpha-D-mannosaminuronate, This compound is then used in the production of enterobacterial common antigens. UDP-N-Acetyl-alpha-D-glucosamine-enolpyruvate is reduced through a NADPH dependent UDP-N-acetylenolpyruvoylglucosamine reductase, releasing a NADP and a UDP-N-acetyl-alpha-D-muramate. This compound is involved in the D-glutamine and D-glutamate metabolism.

Pathway: Amino Sugar and Nucleotide Sugar Metabolism III (SMP0454060)